Cardiolipin Biosynthesis CL(10:0/14:1(11Z)/16:1(9Z)/28:0) (PW004368)

Organism: Saccharomyces cerevisiae S288C
Source: YMDB

Proteins:
Probable 1-acyl-sn-glycerol-3-phosphate acyltransferase (SLC1, YDL052C, P33333); Glycerol-3-phosphate O-acyltransferase 1 (GPT1, YBL011W, P32784); Glycerol-3-phosphate O-acyltransferase 2 (GPT2, YKR067W, P36148); Lysophospholipid acyltransferase (ALE1, YOR175C, Q08548); CDP-diacylglycerol--glycerol-3-phosphate 3-phosphatidyltransferase (PGS1, YCL004W, P25578); Phosphatidate cytidylyltransferase (CDS1, YBR029C, P38221); Cardiolipin synthase (CRD1, YDL142C, Q07560); Lipase 5 (TGL5, YOR081C, Q12043); Lipase 4 (TGL4, YKR089C, P36165); Phosphatidylglycerophosphatase GEP4, mitochondrial (GEP4, YHR100C, P38812); Taz1p (N1NWI7); Cld1p (N1P9W4); Mitochondrial distribution and morphology protein 35 (MDM35, YKL053C-A, O60200); Mitochondrial distribution and morphology protein 10 (MDM10, YAL010C, P18409); Maintenance of mitochondrial morphology protein 1 (MMM1, YLL006W, P41800); Mitochondrial distribution and morphology protein 34 (MDM34, YGL219C, P53083); Phosphatidate cytidylyltransferase, mitochondrial (TAM41, YGR046W, P53230); Protein UPS1, mitochondrial (UPS1, YLR193C, Q05776); Lysophosphatidic acid:oleoyl-CoA acyltransferase 1 (LOA1, YPR139C, Q06508); Mitochondrial distribution and morphology protein 12 (MDM12, YOL009C, Q92328)

Metabolites:
Coenzyme A; Glycerol 3-phosphate; Pyrophosphate; LPA(16:0/0:0); Cytidine triphosphate; Palmityl-CoA; Dihydroxyacetone phosphate; Cytidine monophosphate; NADPH; NADP; hexadec-2-enoyl-CoA; palmitoyl-CoA; hydron; water; phosphate; PA(16:0/16:1(9Z)); CL(10:0/14:1(11Z)/16:1(9Z)/28:0); 1-MLCL(0:0/16:0/16:0/16:0); 2-MLCL(16:0/16:0/16:0/0:0); CDP-DG(10:0/14:1(11Z)); CDP-DG(16:1(9Z)/28:0); PA(10:0/14:1(11Z)); PGP(16:0/16:0); PG(16:0/16:0); Glycerone phosphate

Reactions of these enzymes among the pathway's metabolites:
1. PA(10:0/14:1(11Z)) + Hydrogen Ion + Cytidine triphosphate => Pyrophosphate + CDP-DG(10:0/14:1(11Z)); enzyme: Phosphatidate cytidylyltransferase (CDS1), Phosphatidate cytidylyltransferase, mitochondrial (TAM41)
2. CDP-DG(10:0/14:1(11Z)) + Glycerol 3-phosphate => PGP(16:0/16:0) + Hydrogen Ion + Cytidine monophosphate; enzyme: CDP-diacylglycerol--glycerol-3-phosphate 3-phosphatidyltransferase (PGS1)
3. PGP(16:0/16:0) + water => phosphate + PG(16:0/16:0); enzyme: Phosphatidylglycerophosphatase GEP4, mitochondrial (GEP4)
4. PG(16:0/16:0) + CDP-DG(16:1(9Z)/28:0) => Cytidine monophosphate + Hydrogen Ion + CL(10:0/14:1(11Z)/16:1(9Z)/28:0); enzyme: Cardiolipin synthase (CRD1)
5. CL(10:0/14:1(11Z)/16:1(9Z)/28:0) => 1-MLCL(0:0/16:0/16:0/16:0); enzyme: Cld1p (N1P9W4)
6. 2-MLCL(16:0/16:0/16:0/0:0) => CL(10:0/14:1(11Z)/16:1(9Z)/28:0); enzyme: Taz1p (N1NWI7)